Cysteine and methionine metabolism - Halomonas sp. SH5A2
KEGG pathway hash00270
Organism: Halomonas sp. SH5A2 (Prokaryotes > Bacteria > other Gammaproteobacteria > Halomonas)
The steps and any description are KEGG's general ones. This genome's genes are matched to them by orthology.
Class: Metabolism > Amino acid metabolism

Cysteine and methionine are sulfur-containing amino acids. Cysteine is synthesized from serine through different pathways in different organism groups. In bacteria and plants, cysteine is converted from serine (via acetylserine) by transfer of hydrogen sulfide. In animals, methionine-derived homocysteine is used as sulfur source and its condensation product with serine (cystathionine) is converted to cysteine. Cysteine is metabolized to pyruvate in multiple routes. Methionine is an essential amino acid, which animals cannot synthesize. In bacteria and plants, methionine is synthesized from aspartate. S-Adenosylmethionine (SAM), synthesized from methionine and ATP, is a methyl group donor in many important transfer reactions including DNA methylation for regulation of gene expression. SAM may also be used to regenerate methionine in the methionine salvage pathway.

Methionine biosynthesis, aspartate => homoserine => methionine (module M00017, partly present):
1. L-Aspartate => 4-Phospho-L-aspartate. ATP + L-Aspartate <=> ADP + 4-Phospho-L-aspartate (R00480, EC 2.7.2.4). Catalysed by aspartate kinase: HXW73_03620.
2. 4-Phospho-L-aspartate => L-Aspartate 4-semialdehyde. L-Aspartate 4-semialdehyde + Orthophosphate + NADP+ <=> 4-Phospho-L-aspartate + NADPH + H+ (R02291, EC 1.2.1.11). Catalysed by aspartate-semialdehyde dehydrogenase: asd (HXW73_09895).
3. L-Aspartate 4-semialdehyde <=> L-Homoserine. L-Homoserine + NAD+ <=> L-Aspartate 4-semialdehyde + NADH + H+ (R01773, EC 1.1.1.3). Catalysed by homoserine dehydrogenase: HXW73_02240. Alternatively: L-Homoserine + NADP+ <=> L-Aspartate 4-semialdehyde + NADPH + H+ (R01775, EC 1.1.1.3). Catalysed by homoserine dehydrogenase: HXW73_02240.
4. L-Homoserine <=> O-Succinyl-L-homoserine. Succinyl-CoA + L-Homoserine <=> CoA + O-Succinyl-L-homoserine (R01777, EC 2.3.1.46). Catalysed by homoserine O-acetyltransferase/O-succinyltransferase: HXW73_01600, HXW73_03430.
5. O-Succinyl-L-homoserine => L-Cystathionine. Reaction R03260. No gene is listed for this step.
6. From the product of step 3: L-Homoserine => O-Phospho-L-homoserine. Reaction R01771. No gene is listed for this step.
7. O-Phospho-L-homoserine => L-Cystathionine. Reaction R13363. No gene is listed for this step.
8. L-Cystathionine => L-Homocysteine. L-Cystathionine + H2O <=> L-Homocysteine + Ammonia + Pyruvate (R01286, EC 4.4.1.13). Catalysed by cysteine-S-conjugate beta-lyase: HXW73_14975.
9. L-Homocysteine => L-Methionine. 5-Methyltetrahydrofolate + L-Homocysteine <=> Tetrahydrofolate + L-Methionine (R00946, EC 2.1.1.13). Catalysed by 5-methyltetrahydrofolate--homocysteine methyltransferase: metH (HXW73_08845). Alternatively: 5-Methyltetrahydropteroyltri-L-glutamate + L-Homocysteine <=> Tetrahydropteroyltri-L-glutamate + L-Methionine (R04405, EC 2.1.1.14). Catalysed by 5-methyltetrahydropteroyltriglutamate--homocysteine methyltransferase: metE (HXW73_14525).

Cysteine biosynthesis, methionine => cysteine (module M00609, partly present):
1. L-Methionine => S-Adenosyl-L-methionine. Orthophosphate + Diphosphate + S-Adenosyl-L-methionine <=> ATP + L-Methionine + H2O (R00177, EC 2.5.1.6). Catalysed by S-adenosylmethionine synthetase: HXW73_01715, HXW73_13555.
2. S-Adenosyl-L-methionine => S-Adenosyl-L-homocysteine. Reaction R10404. No gene is listed for this step.
3. S-Adenosyl-L-homocysteine => S-Ribosyl-L-homocysteine. S-Adenosyl-L-homocysteine + H2O <=> S-Ribosyl-L-homocysteine + Adenine (R00194, EC 3.2.2.9). Catalysed by adenosylhomocysteine nucleosidase: mtnN (HXW73_08545).
4. S-Ribosyl-L-homocysteine => L-Homocysteine. S-Ribosyl-L-homocysteine <=> (S)-4,5-Dihydroxypentane-2,3-dione + L-Homocysteine (R01291, EC 4.4.1.21). Catalysed by S-ribosylhomocysteine lyase: HXW73_13815.
5. L-Homocysteine => L-Cystathionine. Reaction R10305. No gene is listed for this step.
6. L-Cystathionine <=> L-Cysteine. Reaction R01001. No gene is listed for this step.

Further reactions:
* S-Adenosyl-L-methionine => S-Adenosylmethioninamine. S-Adenosyl-L-methionine + H+ <=> S-Adenosylmethioninamine + CO2 (R00178, EC 4.1.1.50). Catalysed by S-adenosylmethionine decarboxylase: speD (HXW73_13435).
* S-Adenosylmethioninamine => 5'-Methylthioadenosine. S-Adenosylmethioninamine + Putrescine <=> 5'-Methylthioadenosine + Spermidine (R01920, EC 2.5.1.16). Catalysed by spermidine synthase: speE (HXW73_16665).
* 5'-Methylthioadenosine => 5-Methylthio-D-ribose. 5'-Methylthioadenosine + H2O <=> Adenine + 5-Methylthio-D-ribose (R01401, EC 3.2.2.9). Catalysed by adenosylhomocysteine nucleosidase: mtnN.
* 5'-Methylthioadenosine => S-Methyl-5-thio-D-ribose 1-phosphate. 5'-Methylthioadenosine + Orthophosphate <=> Adenine + S-Methyl-5-thio-D-ribose 1-phosphate (R01402, EC 2.4.2.28). Catalysed by purine-nucleoside/S-methyl-5'-thioadenosine phosphorylase / adenosine deaminase: pgeF (HXW73_14905).
* S-Adenosyl-L-methionine => S-Adenosyl-L-homocysteine. S-Adenosyl-L-methionine + DNA cytosine <=> S-Adenosyl-L-homocysteine + 5-Methylcytosine in DNA (R04858, EC 2.1.1.37). Catalysed by DNA (cytosine-5)-methyltransferase 1: HXW73_16800.
* L-Serine <=> O-Acetyl-L-serine. L-Serine + Acetyl-CoA <=> O-Acetyl-L-serine + CoA (R00586, EC 2.3.1.30). Catalysed by serine O-acetyltransferase: cysE (HXW73_03085).
* Methanethiol => L-Methionine. O-Acetyl-L-homoserine + Methanethiol <=> L-Methionine + Acetate (R00651, EC 2.5.1.49). Catalysed by O-acetylhomoserine (thiol)-lyase: HXW73_16105.
* L-Homoserine => O-Acetyl-L-homoserine. Acetyl-CoA + L-Homoserine <=> CoA + O-Acetyl-L-homoserine (R01776, EC 2.3.1.31). Catalysed by homoserine O-acetyltransferase/O-succinyltransferase: HXW73_01600, HXW73_03430.
* O-Acetyl-L-homoserine => L-Homocysteine. O-Acetyl-L-homoserine + Hydrogen sulfide <=> L-Homocysteine + Acetate (R01287, EC 2.5.1.49). Catalysed by O-acetylhomoserine (thiol)-lyase: HXW73_16105.
* O-Acetyl-L-homoserine => L-Homocysteine. O-Acetyl-L-homoserine + Thiosulfate + Thioredoxin + H+ <=> L-Homocysteine + Sulfite + Thioredoxin disulfide + Acetate (R02026). Catalysed by O-acetylhomoserine (thiol)-lyase: HXW73_16105.
* 2-Oxobutanoate <=> (S)-2-Aminobutanoate. (S)-2-Aminobutanoate + 2-Oxoglutarate <=> 2-Oxobutanoate + L-Glutamate (R10991, EC 2.6.1.42). Catalysed by branched-chain amino acid aminotransferase: HXW73_02740, HXW73_03255.
* (S)-2-Aminobutanoate => gamma-L-Glutamyl-L-2-aminobutyrate. ATP + L-Glutamate + (S)-2-Aminobutanoate <=> ADP + Orthophosphate + gamma-L-Glutamyl-L-2-aminobutyrate (R10993, EC 6.3.2.2). Catalysed by glutamate---cysteine ligase: HXW73_05835.
* gamma-L-Glutamyl-L-2-aminobutyrate => Ophthalmate. ATP + gamma-L-Glutamyl-L-2-aminobutyrate + Glycine <=> ADP + Orthophosphate + Ophthalmate (R10994, EC 6.3.2.3). Catalysed by glutathione synthase: gshB (HXW73_00240).
* O-Succinyl-L-homoserine => L-Homocysteine. O-Succinyl-L-homoserine + Hydrogen sulfide <=> L-Homocysteine + Succinate (R01288, EC 2.5.1.-). Catalysed by O-succinylhomoserine sulfhydrylase: HXW73_09840.
* L-Cysteine <=> Pyruvate. L-Cysteine + H2O <=> Hydrogen sulfide + Pyruvate + Ammonia (R00782, EC 4.4.1.13). Catalysed by cysteine-S-conjugate beta-lyase: HXW73_14975.
* 3-Sulfino-L-alanine => 3-Sulfinylpyruvate. 3-Sulfino-L-alanine + 2-Oxoglutarate <=> 3-Sulfinylpyruvate + L-Glutamate (R02619, EC 2.6.1.1). Catalysed by aspartate aminotransferase: HXW73_09815.
* Mercaptopyruvate => Pyruvate. Mercaptopyruvate + Thioredoxin <=> Hydrogen sulfide + Pyruvate + Thioredoxin disulfide (R03105, EC 2.8.1.2). Catalysed by thiosulfate/3-mercaptopyruvate sulfurtransferase: HXW73_06345, HXW73_13610.
* L-Cysteine <=> Mercaptopyruvate. L-Cysteine + 2-Oxoglutarate <=> Mercaptopyruvate + Glutamate (R00896, EC 2.6.1.1). Catalysed by aspartate aminotransferase: HXW73_09815.
* L-Cysteate <=> 3-Sulfopyruvate. L-Cysteate + 2-Oxoglutarate <=> 3-Sulfopyruvate + L-Glutamate (R02433, EC 2.6.1.1). Catalysed by aspartate aminotransferase: HXW73_09815.
* L-Cysteine <=> D-Cysteine (R00903, EC 5.1.1.10). Catalysed by amino-acid racemase: HXW73_10320.
* L-Cystine => Thiocysteine. L-Cystine + H2O <=> Pyruvate + Ammonia + Thiocysteine (R02408, EC 4.4.1.13). Catalysed by cysteine-S-conjugate beta-lyase: HXW73_14975.
* L-Serine => Dehydroalanine. L-Serine <=> Dehydroalanine + H2O (R00590, EC 4.3.1.17). Catalysed by L-serine dehydratase: HXW73_15740.
* O-Phospho-L-serine <=> 3-Phosphonooxypyruvate. O-Phospho-L-serine + 2-Oxoglutarate <=> 3-Phosphonooxypyruvate + L-Glutamate (R04173, EC 2.6.1.52). Catalysed by phosphoserine aminotransferase: serC (HXW73_08170).
* 3-Phosphonooxypyruvate <=> 3-Phospho-D-glycerate. 3-Phospho-D-glycerate + NAD+ <=> 3-Phosphonooxypyruvate + NADH + H+ (R01513, EC 1.1.1.95). Catalysed by D-3-phosphoglycerate dehydrogenase / 2-oxoglutarate reductase: HXW73_16435, serA (HXW73_16620).
* O-Acetyl-L-serine => S-Sulfo-L-cysteine. O-Acetyl-L-serine + Thiosulfate <=> S-Sulfo-L-cysteine + Acetate (R03132, EC 2.5.1.144). Catalysed by S-sulfo-L-cysteine synthase (O-acetyl-L-serine-dependent): cysM (HXW73_07140).
* L-Methionine S-oxide => L-Methionine. L-Methionine + Thioredoxin disulfide + H2O <=> L-Methionine S-oxide + Thioredoxin (R02025, EC 1.8.4.14). Catalysed by L-methionine (R)-S-oxide reductase: HXW73_09735.
* (2R)-3-Sulfolactate <=> 3-Sulfopyruvate. (2R)-3-Sulfolactate + NAD+ <=> 3-Sulfopyruvate + NADH + H+ (R07136, EC 1.1.1.37). Catalysed by malate dehydrogenase: HXW73_05860.
